A KEGG organism pathway
Organism: Paenarthrobacter sp. YJN-5 (Prokaryotes > Bacteria > Actinomycetota > Paenarthrobacter)
The steps and any description are KEGG's general ones. This genome's genes are matched to them by orthology.
Only part of this genome's gene assignments is listed here.

[Reaction sequence 1 (genes listed for only part of it)]
1) Pimeloyl-[acyl-carrier protein] => 8-Amino-7-oxononanoate. Reaction R10124.
2) New starting compound: Pimeloyl-CoA => 8-Amino-7-oxononanoate. Reaction R03210.
3) 8-Amino-7-oxononanoate => 7,8-Diaminononanoate. S-Adenosyl-L-methionine + 8-Amino-7-oxononanoate <=> S-Adenosyl-4-methylthio-2-oxobutanoate + 7,8-Diaminononanoate (R03231, EC 2.6.1.62). Catalysed by adenosylmethionine---8-amino-7-oxononanoate aminotransferase: bioA (HMI59_16215).
4) 7,8-Diaminononanoate => Dethiobiotin. ATP + 7,8-Diaminononanoate + CO2 <=> ADP + Orthophosphate + Dethiobiotin (R03182, EC 6.3.3.3). Catalysed by dethiobiotin synthetase: bioD (HMI59_16225).
5) Dethiobiotin => Biotin. Dethiobiotin + Sulfur donor + 2 S-Adenosyl-L-methionine + 2 e- + 2 H+ <=> Biotin + 2 L-Methionine + 2 5'-Deoxyadenosine (R01078, EC 2.8.1.6). Catalysed by biotin synthase: bioB (HMI59_16210).

[Further reactions]
3-Ketoglutaryl-[acp] methyl ester => 3-Hydroxyglutaryl-[acp] methyl ester. 3-Ketoglutaryl-[acp] methyl ester + NADPH + H+ <=> 3-Hydroxyglutaryl-[acp] methyl ester + NADP+ (R10116, EC 1.1.1.100). Catalysed by 3-oxoacyl-[acyl-carrier protein] reductase: HMI59_14845, fabG (HMI59_21140).
3-Ketopimeloyl-[acp] methyl ester => 3-Hydroxypimeloyl-[acp] methyl ester. 3-Ketopimeloyl-[acp] methyl ester + NADPH + H+ <=> 3-Hydroxypimeloyl-[acp] methyl ester + NADP+ (R10120, EC 1.1.1.100). Catalysed by 3-oxoacyl-[acyl-carrier protein] reductase: HMI59_14845, fabG.
8-Amino-7-(carboxyamino)nonanoate => Dethiobiotin. 8-Amino-7-(carboxyamino)nonanoate + ATP <=> Dethiobiotin + ADP + Orthophosphate (R12934, EC 6.3.3.3). Catalysed by dethiobiotin synthetase: bioD.

The pathway described above: Biotin metabolism - Paenarthrobacter sp. YJN-5
KEGG pathway payj00780
Class: Metabolism > Metabolism of cofactors and vitamins

[Modules complete in this genome]
Biotin biosynthesis, pimeloyl-ACP/CoA => biotin (M00123)
